bin_57_operams (gzampieri/coco_paper): Transport, Inner Membrane
Organism: an organism or community that the file does not name
74 reactions and 29 genes.
The model file names no subsystems; reactions are grouped by the subsystem or pathway that their identifiers have in BiGG, VMH, KEGG or MetaCyc, so a group may be only a fragment of its pathway.

- 1,2-Diacyl-sn-glycerol (ditetradecanoyl, n-C14:0) [periplasm] -> 1,2-Diacyl-sn-glycerol (ditetradecanoyl, n-C14:0) [cytosol]. 1,2 diacylglycerol transport via flipping (periplasm to cytoplasm, n-C14:0), no gene assigned.
- 1,2-Diacyl-sn-glycerol (dihexadecanoyl, n-C16:0) [periplasm] -> 1,2-Diacyl-sn-glycerol (dihexadecanoyl, n-C16:0) [cytosol]. 1,2 diacylglycerol transport via flipping (periplasm to cytoplasm, n-C16:0), no gene assigned.
- 1,2-Diacyl-sn-glycerol (dioctadec-11-enoyl, n-C18:1) [periplasm] -> 1,2-Diacyl-sn-glycerol (dioctadec-11-enoyl, n-C18:1) [cytosol]. 1,2 diacylglycerol transport via flipping (periplasm to cytoplasm, n-C18:1), no gene assigned.
- 2-Acyl-sn-glycero-3-phosphoethanolamine (n-C12:0) [periplasm] -> 2-Acyl-sn-glycero-3-phosphoethanolamine (n-C12:0) [cytosol]. 2-Acyl-sn-glycero-3-phosphoethanolamine (n-C12:0) transporter via facilitated diffusion (periplasm), no gene assigned.
- 2-Acyl-sn-glycero-3-phosphoethanolamine (n-C14:0) [periplasm] -> 2-Acyl-sn-glycero-3-phosphoethanolamine (n-C14:0) [cytosol]. 2-Acyl-sn-glycero-3-phosphoethanolamine (n-C14:0) transporter via facilitated diffusion (periplasm), no gene assigned.
- 2-Acyl-sn-glycero-3-phosphoethanolamine (n-C14:1) [periplasm] -> 2-Acyl-sn-glycero-3-phosphoethanolamine (n-C14:1) [cytosol]. 2-Acyl-sn-glycero-3-phosphoethanolamine (n-C14:1) transporter via facilitated diffusion (periplasm), no gene assigned.
- 2-Acyl-sn-glycero-3-phosphoethanolamine (n-C16:0) [periplasm] -> 2-Acyl-sn-glycero-3-phosphoethanolamine (n-C16:0) [cytosol]. 2-Acyl-sn-glycero-3-phosphoethanolamine (n-C16:0) transporter via facilitated diffusion (periplasm), no gene assigned.
- 2-Acyl-sn-glycero-3-phosphoethanolamine (n-C16:1) [periplasm] -> 2-Acyl-sn-glycero-3-phosphoethanolamine (n-C16:1) [cytosol]. 2-Acyl-sn-glycero-3-phosphoethanolamine (n-C16:1) transporter via facilitated diffusion (periplasm), no gene assigned.
- 2-Acyl-sn-glycero-3-phosphoethanolamine (n-C18:0) [periplasm] -> 2-Acyl-sn-glycero-3-phosphoethanolamine (n-C18:0) [cytosol]. 2-Acyl-sn-glycero-3-phosphoethanolamine (n-C18:0) transporter via facilitated diffusion (periplasm), no gene assigned.
- 2-Acyl-sn-glycero-3-phosphoethanolamine (n-C18:1) [periplasm] -> 2-Acyl-sn-glycero-3-phosphoethanolamine (n-C18:1) [cytosol]. 2-Acyl-sn-glycero-3-phosphoethanolamine (n-C18:1) transporter via facilitated diffusion (periplasm), no gene assigned.
- 2-Acyl-sn-glycero-3-phosphoglycerol (n-C12:0) [periplasm] -> 2-Acyl-sn-glycero-3-phosphoglycerol (n-C12:0) [cytosol]. 2-Acyl-sn-glycero-3-phosphoglycerol (n-C12:0) transporter via facilitated diffusion (periplasm), no gene assigned.
- 2-Acyl-sn-glycero-3-phosphoglycerol (n-C14:0) [periplasm] -> 2-Acyl-sn-glycero-3-phosphoglycerol (n-C14:0) [cytosol]. 2-Acyl-sn-glycero-3-phosphoglycerol (n-C14:0) transporter via facilitated diffusion (periplasm), no gene assigned.
- 2-Acyl-sn-glycero-3-phosphoglycerol (n-C16:0) [periplasm] -> 2-Acyl-sn-glycero-3-phosphoglycerol (n-C16:0) [cytosol]. 2-Acyl-sn-glycero-3-phosphoglycerol (n-C16:0) transporter via facilitated diffusion (periplasm), no gene assigned.
- 2-Acyl-sn-glycero-3-phosphoglycerol (n-C18:1) [periplasm] -> 2-Acyl-sn-glycero-3-phosphoglycerol (n-C18:1) [cytosol]. 2-Acyl-sn-glycero-3-phosphoglycerol (n-C18:1) transporter via facilitated diffusion (periplasm), no gene assigned.
- H+ [periplasm] + 4-Hydroxybenzaldehyde [periplasm] -> H+ [cytosol] + 4-Hydroxybenzaldehyde [cytosol]. 4-hydroxybenzoaldehyde transport in via proton symport  (periplasm), no gene assigned.
- ATP [cytosol] + H2O [cytosol] + D-Alanyl-D-alanine [periplasm] -> ADP [cytosol] + D-Alanyl-D-alanine [cytosol] + H+ [cytosol] + Phosphate [cytosol]. D-alanyl-D-alanine (DalaDala) transport via ABC system (periplasm), encoded by bin_57_operams__28_19.
- ATP [cytosol] + H2O [cytosol] + L-Arginine [periplasm] -> ADP [cytosol] + L-Arginine [cytosol] + H+ [cytosol] + Phosphate [cytosol]. L-arginine transport via ABC system (periplasm) (EC 3.6.3.21), encoded by bin_57_operams__28_45.
- ATP [cytosol] + H2O [cytosol] + L-Aspartate [periplasm] -> ADP [cytosol] + L-Aspartate [cytosol] + H+ [cytosol] + Phosphate [cytosol]. L-aspartate transport via ABC system (periplasm) (EC 3.6.3.21), encoded by bin_57_operams__28_44.
- H+ [periplasm] + Benzaldehyde [periplasm] -> H+ [cytosol] + Benzaldehyde [cytosol]. Benzaldehyde transport in via proton symport (periplasm), no gene assigned.
- Cytosine [periplasm] + H+ [periplasm] -> Cytosine [cytosol] + H+ [cytosol]. Cytosine transport in via proton symport (periplasm), encoded by bin_57_operams__10_32.
- ATP [cytosol] + H2O [cytosol] + L-Cysteine [periplasm] -> ADP [cytosol] + L-Cysteine [cytosol] + H+ [cytosol] + Phosphate [cytosol]. L-cysteine uptake via ABC system (periplasm) (EC 3.6.3.21), encoded by bin_57_operams__28_45 and bin_57_operams__28_57.
- GTP [cytosol] + H2O [cytosol] + Fe3+ [periplasm] -> Fe3+ [cytosol] + GDP [cytosol] + H+ [cytosol] + Phosphate [cytosol]. Iron (III) transport via ABC system (GTP) (periplasm), encoded by bin_57_operams__7_3.
- Phosphoenolpyruvate [cytosol] + D-Fructose [periplasm] -> D-Fructose 6-phosphate [cytosol] + Pyruvate [cytosol]. Fructose transport via PEP:Pyr PTS (f6p generating) (periplasm), encoded by (bin_57_operams__28_89 and bin_57_operams__28_91) or (bin_57_operams__28_87 and bin_57_operams__28_89 and bin_57_operams__28_91) or (bin_57_operams__28_88 and bin_57_operams__28_89 and bin_57_operams__28_91).
- ATP [cytosol] + H2O [cytosol] + L-Glutamate [periplasm] -> ADP [cytosol] + L-Glutamate [cytosol] + H+ [cytosol] + Phosphate [cytosol]. L-glutamate transport via ABC system (periplasm) (EC 3.6.3.21), encoded by bin_57_operams__28_44.
- L-Glutamate [periplasm] + H+ [periplasm] <-> L-Glutamate [cytosol] + H+ [cytosol]. L-glutamate transport via proton symport, reversible (periplasm), no gene assigned.
- Glycerol [cytosol] <-> Glycerol [periplasm]. Glycerol transport via channel (periplasm), spontaneous (no gene).
- ATP [cytosol] + H2O [cytosol] + Reduced glutathione [periplasm] -> ADP [cytosol] + Reduced glutathione [cytosol] + H+ [cytosol] + Phosphate [cytosol]. Reduced glutathione via ABC system (periplasm), encoded by bin_57_operams__5_7.
- H2O [periplasm] <-> H2O [cytosol]. H2O transport via diffusion (periplasm), spontaneous (no gene).
- H+ [periplasm] + Hexanoate (n-C6:0) [periplasm] <-> H+ [cytosol] + Hexanoate (n-C6:0) [cytosol]. Hexanoate transport via proton symport, reversible (periplasm), no gene assigned.
- ATP [cytosol] + H2O [cytosol] + L-Leucine [periplasm] -> ADP [cytosol] + H+ [cytosol] + L-Leucine [cytosol] + Phosphate [cytosol]. L-leucine transport via ABC system (periplasm), encoded by bin_57_operams__3_68.
- H+ [periplasm] + L-Leucine [periplasm] <-> H+ [cytosol] + L-Leucine [cytosol]. L-leucine reversible transport via proton symport (periplasm), no gene assigned.
- ATP [cytosol] + H2O [cytosol] + Maltohexaose [periplasm] -> ADP [cytosol] + H+ [cytosol] + Maltohexaose [cytosol] + Phosphate [cytosol]. Maltohexaose transport via ABC system (periplasm), encoded by bin_57_operams__11_46 or bin_57_operams__11_59.
- ATP [cytosol] + H2O [cytosol] + Ornithine [periplasm] -> ADP [cytosol] + H+ [cytosol] + Ornithine [cytosol] + Phosphate [cytosol]. Ornithine transport via ABC system (periplasm) (EC 3.6.3.21), encoded by bin_57_operams__28_45.
- ATP [cytosol] + H2O [cytosol] + 1,2-ditetradecanoyl-sn-glycerol 3-phosphate [cytosol] -> ADP [cytosol] + H+ [cytosol] + Phosphate [cytosol] + 1,2-ditetradecanoyl-sn-glycerol 3-phosphate [periplasm]. Phosphatidate transport via ABC system (n-C14:0, periplasm), encoded by bin_57_operams__28_38.
- ATP [cytosol] + H2O [cytosol] + 1,2-dihexadecanoyl-sn-glycerol 3-phosphate [cytosol] -> ADP [cytosol] + H+ [cytosol] + Phosphate [cytosol] + 1,2-dihexadecanoyl-sn-glycerol 3-phosphate [periplasm]. Phosphatidate transport via ABC system (n-C16:0, periplasm), encoded by bin_57_operams__28_38.
- ATP [cytosol] + H2O [cytosol] + 1,2-dioctadec-11-enoyl-sn-glycerol 3-phosphate [cytosol] -> ADP [cytosol] + H+ [cytosol] + Phosphate [cytosol] + 1,2-dioctadec-11-enoyl-sn-glycerol 3-phosphate [periplasm]. Phosphatidate transport via ABC system (n-C18:1, periplasm), encoded by bin_57_operams__28_38.
- ATP [cytosol] + H2O [cytosol] + Phosphatidylethanolamine (didodecanoyl, n-C12:0) [cytosol] -> ADP [cytosol] + H+ [cytosol] + Phosphate [cytosol] + Phosphatidylethanolamine (didodecanoyl, n-C12:0) [periplasm]. Phosphatidylethanolamine transport via ABC system (n-C12:0, periplasm), encoded by bin_57_operams__28_38.
- ATP [cytosol] + H2O [cytosol] + Phosphatidylethanolamine (ditetradecanoyl, n-C14:0) [cytosol] -> ADP [cytosol] + H+ [cytosol] + Phosphate [cytosol] + Phosphatidylethanolamine (ditetradecanoyl, n-C14:0) [periplasm]. Phosphatidylethanolamine transport via ABC system (n-C14:0, periplasm), encoded by bin_57_operams__28_38.
- ATP [cytosol] + H2O [cytosol] + Phosphatidylethanolamine (ditetradec-7-enoyl, n-C14:1) [cytosol] -> ADP [cytosol] + H+ [cytosol] + Phosphate [cytosol] + Phosphatidylethanolamine (ditetradec-7-enoyl, n-C14:1) [periplasm]. Phosphatidylethanolamine transport via ABC system (n-C14:1, periplasm), encoded by bin_57_operams__28_38.
- ATP [cytosol] + H2O [cytosol] + Phosphatidylethanolamine (dihexadecanoyl, n-C16:0) [cytosol] -> ADP [cytosol] + H+ [cytosol] + Phosphate [cytosol] + Phosphatidylethanolamine (dihexadecanoyl, n-C16:0) [periplasm]. Phosphatidylethanolamine transport via ABC system (n-C16:0, periplasm), encoded by bin_57_operams__28_38.
- ATP [cytosol] + H2O [cytosol] + Phosphatidylethanolamine (dihexadec-9enoyl, n-C16:1) [cytosol] -> ADP [cytosol] + H+ [cytosol] + Phosphate [cytosol] + Phosphatidylethanolamine (dihexadec-9enoyl, n-C16:1) [periplasm]. Phosphatidylethanolamine transport via ABC system (n-C16:1, periplasm), encoded by bin_57_operams__28_38.
- ATP [cytosol] + H2O [cytosol] + Phosphatidylethanolamine (dioctadecanoyl, n-C18:0) [cytosol] -> ADP [cytosol] + H+ [cytosol] + Phosphate [cytosol] + Phosphatidylethanolamine (dioctadecanoyl, n-C18:0) [periplasm]. Phosphatidylethanolamine transport via ABC system (n-C18:0, periplasm), encoded by bin_57_operams__28_38.
- ATP [cytosol] + H2O [cytosol] + Phosphatidylethanolamine (dioctadec-11-enoyl, n-C18:1) [cytosol] -> ADP [cytosol] + H+ [cytosol] + Phosphate [cytosol] + Phosphatidylethanolamine (dioctadec-11-enoyl, n-C18:1) [periplasm]. Phosphatidylethanolamine transport via ABC system (n-C18:1, periplasm), encoded by bin_57_operams__28_38.
- ATP [cytosol] + H2O [cytosol] + Phosphatidylglycerol (didodecanoyl, n-C12:0) [cytosol] -> ADP [cytosol] + H+ [cytosol] + Phosphate [cytosol] + Phosphatidylglycerol (didodecanoyl, n-C12:0) [periplasm]. Phosphatidylglycerol transport via ABC system (n-C12:0, periplasm), encoded by bin_57_operams__28_38.
- ATP [cytosol] + H2O [cytosol] + Phosphatidylglycerol (ditetradecanoyl, n-C14:0) [cytosol] -> ADP [cytosol] + H+ [cytosol] + Phosphate [cytosol] + Phosphatidylglycerol (ditetradecanoyl, n-C14:0) [periplasm]. Phosphatidylglycerol transport via ABC system (n-C14:0, periplasm), encoded by bin_57_operams__28_38.
- ATP [cytosol] + H2O [cytosol] + Phosphatidylglycerol (dihexadecanoyl, n-C16:0) [cytosol] -> ADP [cytosol] + H+ [cytosol] + Phosphate [cytosol] + Phosphatidylglycerol (dihexadecanoyl, n-C16:0) [periplasm]. Phosphatidylglycerol transport via ABC system (n-C16:0, periplasm), encoded by bin_57_operams__28_38.
- ATP [cytosol] + H2O [cytosol] + Phosphatidylglycerol (dioctadec-11-enoyl, n-C18:1) [cytosol] -> ADP [cytosol] + H+ [cytosol] + Phosphate [cytosol] + Phosphatidylglycerol (dioctadec-11-enoyl, n-C18:1) [periplasm]. Phosphatidylglycerol transport via ABC system (n-C18:1, periplasm), encoded by bin_57_operams__28_38.
- ATP [cytosol] + H2O [cytosol] + Phosphatidylglycerophosphate (ditetradecanoyl, n-C14:0) [cytosol] -> ADP [cytosol] + H+ [cytosol] + Phosphate [cytosol] + Phosphatidylglycerophosphate (ditetradecanoyl, n-C14:0) [periplasm]. Phosphatidylglycerophosphate transport via ABC system (n-C14:0, periplasm), encoded by bin_57_operams__28_38.
- ATP [cytosol] + H2O [cytosol] + Phosphatidylglycerophosphate (dihexadecanoyl, n-C16:0) [cytosol] -> ADP [cytosol] + H+ [cytosol] + Phosphate [cytosol] + Phosphatidylglycerophosphate (dihexadecanoyl, n-C16:0) [periplasm]. Phosphatidylglycerophosphate transport via ABC system (n-C16:0, periplasm), encoded by bin_57_operams__28_38.
- ATP [cytosol] + H2O [cytosol] + Phosphatidylglycerophosphate (dioctadec-11-enoyl, n-C18:1) [cytosol] -> ADP [cytosol] + H+ [cytosol] + Phosphate [cytosol] + Phosphatidylglycerophosphate (dioctadec-11-enoyl, n-C18:1) [periplasm]. Phosphatidylglycerophosphate transport via ABC system (n-C18:1, periplasm), encoded by bin_57_operams__28_38.
- 3 Sodium [periplasm] + Phosphate [periplasm] -> 3 Sodium [cytosol] + Phosphate [cytosol]. Phosphate transport in via three Na+ symporter (periplasm), encoded by bin_57_operams__7_74.
- H2O [cytosol] + Diphosphate [cytosol] -> 2 Phosphate [cytosol] + H+ [periplasm]. Inorganic diphosphatase (one proton translocation) (periplasm) (EC 3.6.1.1), encoded by bin_57_operams__7_49.
- ATP [cytosol] + H2O [cytosol] + L-Proline [periplasm] -> ADP [cytosol] + H+ [cytosol] + Phosphate [cytosol] + L-Proline [cytosol]. L-proline transport via ABC system (periplasm), encoded by bin_57_operams__3_68.
- H+ [periplasm] + L-Proline [periplasm] <-> H+ [cytosol] + L-Proline [cytosol]. L-proline reversible transport via proton symport (periplasm), no gene assigned.
- ATP [cytosol] + H2O [cytosol] + D-Ribose [periplasm] -> ADP [cytosol] + H+ [cytosol] + Phosphate [cytosol] + D-Ribose [cytosol]. D-ribose transport via ABC system (periplasm) (EC 3.6.3.17), encoded by bin_57_operams__28_105 or bin_57_operams__28_107 or (bin_57_operams__28_105 and bin_57_operams__28_106) or (bin_57_operams__28_105 and bin_57_operams__28_106 and bin_57_operams__28_108) or (bin_57_operams__28_106 and bin_57_operams__28_107 and bin_57_operams__28_108) or (bin_57_operams__28_105 and bin_57_operams__28_106 and bin_57_operams__28_107 and bin_57_operams__28_108).
- ATP [cytosol] + H2O [cytosol] + Salmochelin-S4 [cytosol] -> ADP [cytosol] + H+ [cytosol] + Phosphate [cytosol] + Salmochelin-S4 [periplasm]. Salmochelin S4 transport via ABC system periplasm, no gene assigned.
- ATP [cytosol] + H2O [cytosol] + Sulfite [periplasm] -> ADP [cytosol] + H+ [cytosol] + Phosphate [cytosol] + Sulfite [cytosol]. Sulfite transport via ABC system (periplasm), encoded by bin_57_operams__11_46 and bin_57_operams__11_58.
- H+ [periplasm] + Thymidine [periplasm] <-> H+ [cytosol] + Thymidine [cytosol]. Thymidine transport in via proton symport (periplasm), no gene assigned.
- H+ [periplasm] + Arsenate [periplasm] <-> Arsenate [cytosol] + H+ [cytosol]. Arsenate reversible transport via symport (periplasm), encoded by bin_57_operams__1_50.
- Arsenate [cytosol] + Sodium [periplasm] -> Sodium [cytosol] + Arsenate [periplasm]. Arsenate transporter via sodium antiport (periplasm), no gene assigned.
- Co2+ [cytosol] + H+ [periplasm] + Potassium [periplasm] -> H+ [cytosol] + Potassium [cytosol] + Co2+ [periplasm]. Cobalt transport out via proton antiporter (periplasm), encoded by bin_57_operams__8_72.
- Potassium [cytosol] + Ammonium [periplasm] -> Ammonium [cytosol] + Potassium [periplasm]. Ammonium transport out via K+ antiport (periplasm), encoded by bin_57_operams__2_70.
- Fe2+ [cytosol] + H+ [periplasm] + Potassium [periplasm] -> H+ [cytosol] + Potassium [cytosol] + Fe2+ [periplasm]. Iron(II) transport out via antiport (periplasm), encoded by bin_57_operams__8_72.
- GTP [cytosol] + H2O [cytosol] + Fe2+ [periplasm] -> Fe2+ [cytosol] + GDP [cytosol] + H+ [cytosol] + Phosphate [cytosol]. Iron (II) transport via ABC system (GTP) (periplasm), encoded by bin_57_operams__7_3.
- Nickel [cytosol] + H+ [periplasm] + Potassium [periplasm] -> H+ [cytosol] + Potassium [cytosol] + Nickel [periplasm]. Nickel transport out via antiport (periplasm), encoded by bin_57_operams__8_72.
- Zinc [cytosol] + H+ [periplasm] + Potassium [periplasm] -> H+ [cytosol] + Potassium [cytosol] + Zinc [periplasm]. Zinc transport out via antiport (periplasm), encoded by bin_57_operams__8_72.
- ATP [cytosol] + H2O [cytosol] + Chromate [periplasm] -> ADP [cytosol] + H+ [cytosol] + Phosphate [cytosol] + Chromate [cytosol]. Chromate transport via ABC system (periplasm), encoded by bin_57_operams__11_46 and bin_57_operams__11_58.
- H+ [periplasm] + Chromate [cytosol] -> H+ [cytosol] + Chromate [periplasm]. Chromate transport out via proton antiport (cytoplasm to periplasm), no gene assigned.
- H+ [periplasm] + D Arabinose [periplasm] -> H+ [cytosol] + D Arabinose [cytosol]. D-arabinose transport via proton symport (periplasm), no gene assigned.
- H+ [periplasm] + D Arabinose [cytosol] -> H+ [cytosol] + D Arabinose [periplasm]. D-arabinose transport via proton antiport (periplasm), encoded by bin_57_operams__28_103.
- ATP [cytosol] + H2O [cytosol] + L-Lysine [periplasm] -> ADP [cytosol] + H+ [cytosol] + L-Lysine [cytosol] + Phosphate [cytosol]. L-lysine transport via ABC system (periplasm) (EC 3.6.3.21), encoded by bin_57_operams__28_45 or bin_57_operams__28_57 or (bin_57_operams__28_43 and bin_57_operams__28_45 and bin_57_operams__28_57).
- L-Lysine [cytosol] + H+ [periplasm] -> H+ [cytosol] + L-Lysine [periplasm]. L-lysine transport out via proton antiport (cytoplasm to periplasm), no gene assigned.
- ATP [cytosol] + H2O [cytosol] + Spermidine [periplasm] -> ADP [cytosol] + H+ [cytosol] + Phosphate [cytosol] + Spermidine [cytosol]. Spermidine transport via ABC system (periplasm) (EC 3.6.3.31), encoded by bin_57_operams__11_46 or bin_57_operams__11_59 or bin_57_operams__18_23.
- Spermidine [cytosol] + H+ [periplasm] -> H+ [cytosol] + Spermidine [periplasm]. Spermidine transport out via proton antiport (periplasm), encoded by bin_57_operams__1_132.

Genes: bin_57_operams__28_19, bin_57_operams__28_45, bin_57_operams__1_50, bin_57_operams__28_44, bin_57_operams__8_72, bin_57_operams__11_46, bin_57_operams__11_58, bin_57_operams__10_32, bin_57_operams__28_57, bin_57_operams__28_103, bin_57_operams__7_3, bin_57_operams__28_89, bin_57_operams__28_91, bin_57_operams__28_87, bin_57_operams__28_88, bin_57_operams__5_7, bin_57_operams__3_68, bin_57_operams__28_43, bin_57_operams__11_59, bin_57_operams__2_70, bin_57_operams__28_38, bin_57_operams__7_74, bin_57_operams__7_49, bin_57_operams__28_105, bin_57_operams__28_107, bin_57_operams__28_106, bin_57_operams__28_108, bin_57_operams__18_23, bin_57_operams__1_132